DL (cumbof/muODE): ethanolamine utilization
Organism: an organism or community that the file does not name
23 reactions and 10 genes.

1. ATP:acetate phosphotransferase, EC 2.7.2.1
   ATP + Acetate <-> ADP + Acetylphosphate  (cytosol)
   Genes: CP102280_1_1264

2. acetyl-CoA:phosphate acetyltransferase, EC 2.3.1.8
   Phosphate + Acetyl-CoA <-> CoA + Acetylphosphate  (cytosol)
   Genes: CP102280_1_1263

3. Ethanol:NAD+ oxidoreductase, EC 1.1.1.1
   NAD + Ethanol <-> H+ + NADH + Acetaldehyde  (cytosol)
   Genes: CP102280_1_1227 or CP102280_1_1331 or CP102280_1_1912 or CP102280_1_2056 or CP102280_1_402 or CP102280_1_472

4. acetaldehyde:NAD+ oxidoreductase (CoA-acetylating), EC 1.2.1.10
   NAD + CoA + Acetaldehyde <-> H+ + NADH + Acetyl-CoA  (cytosol)
   Genes: CP102280_1_472

5. Glycerol:NAD+ oxidoreductase, EC 1.1.1.1
   NAD + Glycerol <-> H+ + NADH + D-Glyceraldehyde  (cytosol)
   Genes: CP102280_1_1227 or CP102280_1_1331 or CP102280_1_159 or CP102280_1_1912 or CP102280_1_2056 or CP102280_1_34 or CP102280_1_402 or CP102280_1_472

6. butanal:NAD+ oxidoreductase (CoA-acylating), EC 1.2.1.57
   NAD + CoA + Butanal <-> H+ + NADH + Butyryl-CoA  (cytosol)
   Genes: CP102280_1_472

7. ATP:propanoate phosphotransferase, EC 2.7.2.15, 2.7.2.1
   ATP + Propionate <-> ADP + Propionyl phosphate  (cytosol)
   Genes: CP102280_1_1264

8. Retinol:NAD+ oxidoreductase, EC 1.1.1.1
   NAD + Retinol <-> H+ + NADH + Retinal  (cytosol)
   Genes: CP102280_1_1227 or CP102280_1_1331 or CP102280_1_1912 or CP102280_1_2056 or CP102280_1_402 or CP102280_1_472

9. (R)-Mevalonate:NAD+ oxidoreductase, EC 1.1.1.1
   NADH + Mevaldate -> NAD + Mevalonic acid  (cytosol)
   Genes: CP102280_1_1227 or CP102280_1_1331 or CP102280_1_1912 or CP102280_1_2056 or CP102280_1_402 or CP102280_1_472

10. Propane-1,3-diol:NAD+ 1-oxidoreductase, EC 1.1.1.1
   H+ + NADH + Propanal <-> NAD + Optal  (cytosol)
   Genes: CP102280_1_1227 or CP102280_1_1331 or CP102280_1_1912 or CP102280_1_2056 or CP102280_1_402 or CP102280_1_472

11. Phenylethylalcohol:NAD+ oxidoreductase, EC 1.1.1.1
   NAD + 2-phenylethanol <-> H+ + NADH + alpha-Tolualdehyde  (cytosol)
   Genes: CP102280_1_1227 or CP102280_1_1331 or CP102280_1_1912 or CP102280_1_2056 or CP102280_1_402 or CP102280_1_472

12. 4-Hydroxyphenylethanol:NAD+ oxidoreductase, EC 1.1.1.1
   NAD + Tyrosol <-> H+ + NADH + 4-Hydroxyphenylacetaldehyde  (cytosol)
   Genes: CP102280_1_1227 or CP102280_1_1331 or CP102280_1_1912 or CP102280_1_2056 or CP102280_1_402 or CP102280_1_472

13. rxn03282, EC 1.1.1.1
   NAD + 5beta-Cholestane-3alpha,7alpha,26-triol <-> H+ + NADH + 3alpha,7alpha-Dihydroxy-5beta-cholestan-26-al  (cytosol)
   Genes: CP102280_1_1227 or CP102280_1_1331 or CP102280_1_1912 or CP102280_1_2056 or CP102280_1_402 or CP102280_1_472

14. 3,4-Dihydroxyphenylethyleneglycol:NAD+ oxidoreductase, EC 1.1.1.1
   NAD + 3,4-Dihydroxyphenylethyleneglycol <-> H+ + NADH + 3,4-Dihydroxymandelaldehyde  (cytosol)
   Genes: CP102280_1_1227 or CP102280_1_1331 or CP102280_1_1912 or CP102280_1_2056 or CP102280_1_402 or CP102280_1_472

15. 3-Methylbutanol:NAD(P) oxidoreductase, EC 1.1.1.1
   NAD + Isoamyl alcohol <-> H+ + NADH + 3-Methylbutanal  (cytosol)
   Genes: CP102280_1_1227 or CP102280_1_1331 or CP102280_1_1912 or CP102280_1_2056 or CP102280_1_402 or CP102280_1_472

16. 1-hydroxymethylnaphthalene:NAD+ oxidoreductase, EC 1.1.1.1
   NAD + 1-Naphthalenemethanol <-> H+ + NADH + 1-Naphthaldehyde  (cytosol)
   Genes: CP102280_1_1227 or CP102280_1_1331 or CP102280_1_1912 or CP102280_1_2056 or CP102280_1_402 or CP102280_1_472

17. (2-naphthyl)methanol:NAD+ oxidoreductase, EC 1.1.1.1
   NAD + (2-Naphthyl)methanol <-> H+ + NADH + 2-Naphthaldehyde  (cytosol)
   Genes: CP102280_1_1227 or CP102280_1_1331 or CP102280_1_1912 or CP102280_1_2056 or CP102280_1_402 or CP102280_1_472

18. Trichloroethanol:NAD+ oxidoreductase, EC 1.1.1.1
   H+ + NADH + Chloral hydrate -> H2O + NAD + Trichloroethanol  (cytosol)
   Genes: CP102280_1_1227 or CP102280_1_1331 or CP102280_1_1912 or CP102280_1_2056 or CP102280_1_402 or CP102280_1_472

19. alcophosphamide:NAD+ oxidoreductase, EC 1.1.1.1
   H+ + NADH + Aldophosphamide <-> NAD + Alcophosphamide  (cytosol)
   Genes: CP102280_1_1227 or CP102280_1_1331 or CP102280_1_1912 or CP102280_1_2056 or CP102280_1_402 or CP102280_1_472

20. 2-phenyl-1,3-propanediol monocarbamate:NAD+ oxidoreductase, EC 1.1.1.1
   NAD + 2-Phenyl-1,3-propanediol monocarbamate <-> H+ + NADH + 3-Carbamoyl-2-phenylpropionaldehyde  (cytosol)
   Genes: CP102280_1_1227 or CP102280_1_1331 or CP102280_1_1912 or CP102280_1_2056 or CP102280_1_402 or CP102280_1_472

21. 4-hydroxy-5-phenyltetrahydro-1,3-oxazin-2-one:NAD+ oxidoreductase, EC 1.1.1.1
   NAD + 4-Hydroxy-5-phenyltetrahydro-1,3-oxazin-2-one <-> H+ + NADH + 5-Phenyl-1,3-oxazinane-2,4-dione  (cytosol)
   Genes: CP102280_1_1227 or CP102280_1_1331 or CP102280_1_1912 or CP102280_1_2056 or CP102280_1_402 or CP102280_1_472

22. trans-3-Chloro-2-propene-1-ol:NAD+ oxidoreductase, EC 1.1.1.1
   NAD + trans-3-Chloro-2-propene-1-ol <-> H+ + NADH + 3-Chloroallyl aldehyde  (cytosol)
   Genes: CP102280_1_1227 or CP102280_1_1331 or CP102280_1_1912 or CP102280_1_2056 or CP102280_1_402 or CP102280_1_472

23. cis-3-Chloro-2-propene-1-ol:NAD+ oxidoreductase, EC 1.1.1.1
   NAD + cis-3-Chloro-2-propene-1-ol <-> H+ + NADH + cis-3-Chloroallyl aldehyde  (cytosol)
   Genes: CP102280_1_1227 or CP102280_1_1331 or CP102280_1_1912 or CP102280_1_2056 or CP102280_1_402 or CP102280_1_472